# Pyruvate metabolism - Mesomycoplasma hyorhinis MCLD
KEGG pathway mhm00620
Organism: Mesomycoplasma hyorhinis MCLD (Prokaryotes > Bacteria > Mycoplasmatota > Mesomycoplasma)
Derived from the reference map by orthology, which does not show that the pathway is active here.
Class: Metabolism > Carbohydrate metabolism

[Phosphate acetyltransferase-acetate kinase pathway, acetyl-CoA => acetate (module M00579, complete in this genome)]
(1) Acetyl-CoA <=> Acetyl phosphate. Acetyl-CoA + Orthophosphate <=> CoA + Acetyl phosphate (R00230, EC 2.3.1.8). Catalysed by phosphate acetyltransferase: eutD (SRH_00405).
(2) Acetyl phosphate <=> Acetate. ATP + Acetate <=> ADP + Acetyl phosphate (R00315, EC 2.7.2.1). Catalysed by acetate kinase: SRH_00400.

[Further reactions]
- Pyruvate + Thiamin diphosphate => 2-(alpha-Hydroxyethyl)thiamine diphosphate. Pyruvate + Thiamin diphosphate <=> 2-(alpha-Hydroxyethyl)thiamine diphosphate + CO2 (R00014, EC 1.2.4.1). Catalysed by pyruvate dehydrogenase E1 component subunit alpha: SRH_03255; pyruvate dehydrogenase E1 component subunit beta: SRH_03260.
- 2-(alpha-Hydroxyethyl)thiamine diphosphate + Enzyme N6-(lipoyl)lysine <=> [Dihydrolipoyllysine-residue acetyltransferase] S-acetyldihydrolipoyllysine + Thiamin diphosphate (R03270, EC 1.2.4.1). Catalysed by pyruvate dehydrogenase E1 component subunit alpha: SRH_03255; pyruvate dehydrogenase E1 component subunit beta: SRH_03260.
- [Dihydrolipoyllysine-residue acetyltransferase] S-acetyldihydrolipoyllysine <=> Acetyl-CoA + Enzyme N6-(dihydrolipoyl)lysine. Acetyl-CoA + Enzyme N6-(dihydrolipoyl)lysine <=> CoA + [Dihydrolipoyllysine-residue acetyltransferase] S-acetyldihydrolipoyllysine (R02569, EC 2.3.1.12). Catalysed by pyruvate dehydrogenase E2 component (dihydrolipoyllysine-residue acetyltransferase): SRH_03265.
- Phosphoenolpyruvate => Pyruvate. ATP + Pyruvate <=> ADP + Phosphoenolpyruvate (R00200, EC 2.7.1.40). Catalysed by pyruvate kinase: SRH_03315.
- Phosphoenolpyruvate => Pyruvate. Nucleoside triphosphate + Pyruvate <=> NDP + Phosphoenolpyruvate (R02320, EC 2.7.1.40). Catalysed by pyruvate kinase: SRH_03315.

[Modules complete in this genome]
- Phosphate acetyltransferase-acetate kinase pathway, acetyl-CoA => acetate (M00579)
